Vitamin B6 metabolism in Streptococcus pneumoniae SP11 BS70
Subsystem of AGORA2 Streptococcus pneumoniae SP11 BS70, a genome-scale metabolic model of Streptococcus pneumoniae SP11 BS70, version 2.01. It holds 4 reactions and 5 genes.

1. 4-Hydroxy-L-threonine synthase (4HTHRS), EC 4.2.3.1
   H2O + O-Phospho-4-hydroxy-L-threonine -> 4-Hydroxy-L-threonine + phosphate  (cytosol)
   Genes: CGSSP11BS70_RS22190

2. Erythrose 4-phosphate dehydrogenase (E4PD), EC 1.2.1.72
   D-Erythrose 4-phosphate + H2O + NAD+ <-> 4-Phospho-D-erythronate + 2 H+ + NADH  (cytosol)
   Genes: 406559.5.2017.peg

3. Pyridoxine biosynthesis glutamine amidotransferase (PLPS), EC 2.4.2.-
   Glyceraldehyde 3-phosphate + L-glutamine + D-ribulose 5-phosphate(2-) -> L-glutamate + 3 H2O + H+ + phosphate + Pyridoxal 5-phosphate  (cytosol)
   Genes: CGSSP11BS70_RS16730 or CGSSP11BS70_RS16725

4. Pyridoxal Kinase (PYDXK), EC 2.7.1.35
   ATP + Pyridoxal -> ADP + H+ + Pyridoxal 5-phosphate  (cytosol)
   Genes: 406559.5.1050_12.peg